One subsystem of iEC1356_Bl21DE3 with protein synthesis (Gotsmy/FBA-Hyb), a genome-scale metabolic model of an organism or community that the file does not name: 10 reactions and 9 genes.
The model file names no subsystems; reactions are grouped by the subsystem or pathway that their identifiers have in BiGG, VMH, KEGG or MetaCyc, so a group may be only a fragment of its pathway.

1. Phosphoribosylpyrophosphate synthetase, EC 2.7.6.1
   ATP + Alpha-D-Ribose 5-phosphate => AMP + H+ + 5-Phospho-alpha-D-ribose 1-diphosphate  (cytosol)
   Genes: ECD_RS06310
   MetaNetX MNXR103215

2. ATP phosphoribosyltransferase, EC 2.4.2.17
   ATP + 5-Phospho-alpha-D-ribose 1-diphosphate => Diphosphate + 1-(5-Phosphoribosyl)-ATP  (cytosol)
   Genes: ECD_RS10135
   Rhea 18476, 18475; KEGG R01071; MetaNetX MNXR96132

3. Phosphoribosyl-ATP pyrophosphatase, EC 3.6.1.31
   H2O + 1-(5-Phosphoribosyl)-ATP => H+ + Diphosphate + 1-(5-Phosphoribosyl)-AMP  (cytosol)
   Genes: ECD_RS10170
   Rhea 22829, 22828; KEGG R04035; MetaNetX MNXR103155

4. Phosphoribosyl-AMP cyclohydrolase, EC 3.5.4.19
   H2O + 1-(5-Phosphoribosyl)-AMP => 1-(5-Phosphoribosyl)-5-[(5-phosphoribosylamino)methylideneamino]imidazole-4-carboxamide  (cytosol)
   Genes: ECD_RS10170
   Rhea 20049, 20050; KEGG R04037; MetaNetX MNXR103154

5. 1-(5-phosphoribosyl)-5-[(5-phosphoribosylamino)methylideneamino)imidazole-4-carboxamide isomerase, EC 5.3.1.16
   1-(5-Phosphoribosyl)-5-[(5-phosphoribosylamino)methylideneamino]imidazole-4-carboxamide => 5-[(5-phospho-1-deoxyribulos-1-ylamino)methylideneamino]-1-(5-phosphoribosyl)imidazole-4-carboxamide  (cytosol)
   Genes: ECD_RS10160
   Rhea 15471, 15472; KEGG R04640; MetaNetX MNXR103169

6. Imidazole-glycerol-3-phosphate synthase, EC 4.1.3.-, 2.4.2.-
   L-Glutamine + 5-[(5-phospho-1-deoxyribulos-1-ylamino)methylideneamino]-1-(5-phosphoribosyl)imidazole-4-carboxamide => 5-Amino-1-(5-Phospho-D-ribosyl)imidazole-4-carboxamide + D-erythro-1-(Imidazol-4-yl)glycerol 3-phosphate + L-Glutamate + H+  (cytosol)
   Genes: ECD_RS10155 and ECD_RS10165
   Rhea 24796, 24794; KEGG R04558; MetaNetX MNXR100811

7. Imidazoleglycerol-phosphate dehydratase, EC 4.2.1.19
   D-erythro-1-(Imidazol-4-yl)glycerol 3-phosphate => H2O + 3-(Imidazol-4-yl)-2-oxopropyl phosphate  (cytosol)
   Genes: ECD_RS10150
   Rhea 11041, 11043; KEGG R03457; MetaNetX MNXR100813

8. Histidinol-phosphate transaminase, EC 2.6.1.9
   L-Glutamate + 3-(Imidazol-4-yl)-2-oxopropyl phosphate => 2-Oxoglutarate + L-Histidinol phosphate  (cytosol)
   Genes: ECD_RS10145
   Rhea 23747, 23745; KEGG R03243; MetaNetX MNXR95852

9. Histidinol-phosphatase, EC 3.1.3.15
   H2O + L-Histidinol phosphate => L-Histidinol + Phosphate  (cytosol)
   Genes: ECD_RS10150
   Rhea 14466, 14467; KEGG R03013; MetaNetX MNXR100642

10. Histidinol dehydrogenase, EC 1.1.1.23
   H2O + L-Histidinol + 2 NAD+ => 3 H+ + L-Histidine + 2 NADH  (cytosol)
   Genes: ECD_RS10140
   Rhea 20641, 20642; KEGG R01158; MetaNetX MNXR100587

Genes: ECD_RS10135, ECD_RS10140, ECD_RS10150, ECD_RS10145, ECD_RS10155, ECD_RS10165, ECD_RS10170, ECD_RS10160, ECD_RS06310

Subsystem: Histidine metabolism